AGORA2 Klebsiella pneumoniae subsp pneumoniae KPNIH9: Pentose phosphate pathway
Organism: Klebsiella pneumoniae subsp pneumoniae KPNIH9
31 reactions and 64 genes.
Reactions are grouped by the subsystem they have in other AGORA2 strains.

1. Deoxyribokinase (DRBK), EC 2.7.1.15
   ATP + 2-deoxy-D-ribose => 2-deoxy-D-ribose 5-phosphate(2-) + ADP + proton  (cytoplasm)
   Genes: KPNIH9_RS21830 or KPNIH9_RS12995 or WP_002882537.1 or KPNIH9_RS24860 or WP_004153884.1 or WP_002886941.1 or KPNIH9_RS11515

2. 2-Deoxy-D-ribose-5-phosphate acetaldehyde-lyase (DRPAr), EC 4.1.2.4
   2-deoxy-D-ribose 5-phosphate(2-) <=> Acetaldehyde + Glyceraldehyde 3-phosphate  (cytoplasm)
   Genes: KPNIH9_RS18895 or KPNIH9_RS11645

3. Transaldolase (TALA), EC 2.2.1.2
   Glyceraldehyde 3-phosphate + Sedoheptulose 7-phosphate <=> D-Erythrose 4-phosphate + D-Fructose 6-phosphate  (cytoplasm)
   Genes: 1094169.3.1746_41.peg or 1094169.3.298_41.peg or 1094169.3.4028_41.peg

4. Sedoheptulose 1,7-bisphosphate D-glyceraldehyde-3-phosphate-lyase (FBA3), EC 4.1.2.13
   Sedoheptulose 1,7-bisphosphate <=> Dihydroxyacetone phosphate + D-Erythrose 4-phosphate  (cytoplasm)
   Genes: KPNIH9_RS16785 or KPNIH9_RS21825 or KPNIH9_RS27470

5. Transketolase (TKT2), EC 2.2.1.1
   D-Erythrose 4-phosphate + D-xylulose 5-phosphate(2-) <=> D-Fructose 6-phosphate + Glyceraldehyde 3-phosphate  (cytoplasm)
   Genes: 1094169.3.2220_42.peg or 1094169.3.299_42.peg or 1094169.3.387_43.peg or 1094169.3.388_44.peg or 1094169.3.604_43.peg or 1094169.3.605_44.peg

6. D-xylulose-5-phosphate:thiamin diphosphate glycolaldehydetransferase (TDPGAT)
   proton + Thiamine diphosphate + D-xylulose 5-phosphate(2-) <=> alpha,beta-Dihydroxyethyl-ThDP + Glyceraldehyde 3-phosphate  (cytoplasm)
   Genes: WP_002891360.1

7. Transketolase (TKT1), EC 2.2.1.1
   alpha-D-Ribose 5-phosphate + D-xylulose 5-phosphate(2-) <=> Glyceraldehyde 3-phosphate + Sedoheptulose 7-phosphate  (cytoplasm)
   Genes: 1094169.3.2220_42.peg or 1094169.3.299_42.peg or 1094169.3.387_43.peg or 1094169.3.388_44.peg or 1094169.3.604_43.peg or 1094169.3.605_44.peg

8. ATPSedoheptulose 7-phosphate 1-phosphotransferase (PFK_3), EC 2.7.1.11
   ATP + Sedoheptulose 7-phosphate => ADP + proton + Sedoheptulose 1,7-bisphosphate  (cytoplasm)
   Genes: KPNIH9_RS08190 or KPNIH9_RS08035

9. 2-Deoxy-D-Ribose 1-Phosphate 1, 5-Phosphomutase Ec:5.4.2.7 (r0570)
   2-Deoxy-D-ribose 1-phosphate <=> 2-deoxy-D-ribose 5-phosphate(2-)  (cytoplasm)
   Genes: KPNIH9_RS18905 or WP_004151380.1 or KPNIH9_RS10125

10. glucose 6-phosphate dehydrogenase (G6PDH2)
   D-Glucose 6-phosphate + Nicotinamide adenine dinucleotide phosphate => 6-phospho-D-glucono-1,5-lactone + proton + Nicotinamide adenine dinucleotide phosphate - reduced  (cytoplasm)
   Genes: KPNIH9_RS14285 or WP_002911427.1

11. 6-Phosphogluconolactonase (PGL), EC 3.1.1.31
   6-phospho-D-glucono-1,5-lactone + Water => 6-Phospho-D-gluconate + proton  (cytoplasm)
   Genes: 1094169.3.3492_32.peg or 1094169.3.437_32.peg

12. 6-phosphogluconate dehydratase (EDD), EC 4.2.1.12
   6-Phospho-D-gluconate => 2-Dehydro-3-deoxy-D-gluconate 6-phosphate + Water  (cytoplasm)
   Genes: 1094169.3.2732_2.peg

13. 2-dehydro-3-deoxy-phosphogluconate aldolase (EDA), EC 4.1.2.14
   2-Dehydro-3-deoxy-D-gluconate 6-phosphate => Glyceraldehyde 3-phosphate + Pyruvate  (cytoplasm)

14. Phosphogluconate Dehydrogenase (GND), EC 1.1.1.351, 1.1.1.44
   6-Phospho-D-gluconate + Nicotinamide adenine dinucleotide phosphate => Carbon dioxide + Nicotinamide adenine dinucleotide phosphate - reduced + D-ribulose 5-phosphate(2-)  (cytoplasm)
   Genes: 1094169.3.5459_18.peg

15. Ribulose 5-Phosphate 3-Epimerase (RPE), EC 5.1.3.1
   D-ribulose 5-phosphate(2-) <=> D-xylulose 5-phosphate(2-)  (cytoplasm)
   Genes: KPNIH9_RS07380 or KPNIH9_RS11655 or WP_002920259.1 or KPNIH9_RS16330 or WP_004152484.1 or KPNIH9_RS00885

16. Ribose-5-Phosphate Isomerase (RPI), EC 5.3.1.6
   alpha-D-Ribose 5-phosphate <=> D-ribulose 5-phosphate(2-)  (cytoplasm)
   Genes: 1094169.3.2210_39.peg

17. Glucose dehydrogenase (ubiquinone-8 as acceptor), periplasmatic (GLCDepp)
   D-glucose [periplasm] + Water [periplasm] + Ubiquinone-8 [cytoplasm] => D-gluconate [periplasm] + proton [periplasm] + Ubiquinol-8 [cytoplasm]

18. beta-D-Glucose:quinone 1-oxoreductase (menaquinone) (GNOXmq)
   beta D-glucose + Menaquinone 8 <=> Gluconolactone + Menaquinol 8  (cytoplasm)
   Genes: 1094169.3.4326_17.peg

19. D-Glucono-1,5-lactone lactonohydrolase (G15LACH), EC 3.1.1.17
   Gluconolactone + Water <=> D-gluconate + proton  (cytoplasm)
   Genes: WP_002914112.1

20. gluconate 2-dehydrogenase (acceptor) (AC2DHOR), EC 1.1.99.3
   Flavin adenine dinucleotide oxidized + D-gluconate => 2-Dehydro-D-gluconate + Flavin adenine dinucleotide reduced  (cytoplasm)
   Genes: KPNIH9_RS09995 or KPNIH9_RS10000 or KPNIH9_RS09990

21. D-gluconate:NAPD oxidoreductase (GLCNOXy), EC 1.1.1.215
   D-gluconate + Nicotinamide adenine dinucleotide phosphate <=> 2-Dehydro-D-gluconate + proton + Nicotinamide adenine dinucleotide phosphate - reduced  (cytoplasm)
   Genes: WP_002908285.1 or WP_002908287.1

22. Gluconate dehydratase (GLCND), EC 4.2.1.39
   D-gluconate => 2-Dehydro-3-deoxy-D-gluconate + Water  (cytoplasm)
   Genes: WP_002917960.1

23. gluconokinase (GNK), EC 2.7.1.12
   ATP + D-gluconate => 6-Phospho-D-gluconate + ADP + proton  (cytoplasm)
   Genes: KPNIH9_RS16105 or WP_002920775.1 or KPNIH9_RS16105 or WP_002920775.1

24. beta-D-Glucose:quinone 1-oxoreductase (ubiquinone), irreversible (GNOXuqi)
   beta D-glucose + Ubiquinone-8 => Gluconolactone + Ubiquinol-8  (cytoplasm)
   Genes: 1094169.3.4326_17.peg

25. ATP:Sedoheptulose 1-Phosphotransferase (HMR_9800), EC 2.7.1.3
   Sedoheptulose + ATP <=> Sedoheptulose 1-phosphate + ADP + proton  (cytoplasm)
   Genes: KPNIH9_RS00560

26. Phosphopentomutase (PPM), EC 5.4.2.-, 5.4.2.2, 5.4.2.7
   alpha-D-Ribose 1-phosphate <=> alpha-D-Ribose 5-phosphate  (cytoplasm)
   Genes: KPNIH9_RS18905 or WP_004151380.1 or KPNIH9_RS10125

27. Phosphoribosylpyrophosphate Synthetase (PRPPS), EC 2.7.6.1
   ATP + alpha-D-Ribose 5-phosphate <=> AMP + proton + 5-Phospho-alpha-D-ribose 1-diphosphate  (cytoplasm)
   Genes: WP_002910407.1 or KPNIH9_RS12310 or WP_002915217.1

28. Ribokinase (RBK), EC 2.7.1.15
   ATP + D-ribose => ADP + proton + alpha-D-Ribose 5-phosphate  (cytoplasm)
   Genes: KPNIH9_RS11515 or WP_002886941.1 or WP_004153884.1 or KPNIH9_RS24860 or KPNIH9_RS12995 or WP_002882537.1 or KPNIH9_RS21830

29. D-Ribulokinase (RBK_D), EC 2.7.1.47
   ATP + D-ribulose => ADP + proton + D-ribulose 5-phosphate(2-)  (cytoplasm)
   Genes: WP_002888368.1 or WP_002912697.1 or KPNIH9_RS19300 or KPNIH9_RS27480 or WP_004151131.1 or KPNIH9_RS27460

30. L-ribulokinase (L-ribulose) (RBK_L1), EC 2.7.1.16
   ATP + L-Ribulose => ADP + proton + L-Ribulose 5-phosphate  (cytoplasm)
   Genes: WP_002912697.1 or KPNIH9_RS19300 or WP_002888368.1

31. Xylulokinase (XYLK), EC 2.7.1.17
   ATP + D-xylulose => ADP + proton + D-xylulose 5-phosphate(2-)  (cytoplasm)
   Genes: KPNIH9_RS11640 or KPNIH9_RS27505 or KPNIH9_RS05590 or KPNIH9_RS21365